Model Exported from COBRA Toolbox (emilpaulitz/PCM), a genome-scale metabolic model of an organism or community that the file does not name: subsystems with one or two reactions (part 2 of 3)

ADN salvage
1. Ribokinase (RibK_h), EC 2.7.1.15
   Adenosine 5-triphosphate + D-Ribose => Adenosine 5-diphosphate + H+, proton + D-Ribose 5-phosphate  (chloroplast)
   Genes: LOC119988265

pyruvate decarboxylation
1. Pyr dehydrogenase (PyrDH2_h), EC 1.2.4.1
   (R)-N6-lipoyl-L-lysyl-[protein] + 2-(alpha-Hydroxyethyl)thiamine diphosphate => ThPP, Thiamine pyrophosphate + (R)-N6-(S8-acetyldihydrolipoyl)-L-lysine residue  (chloroplast)
   Genes: LOC119983836 or LOC120000092 or LOC120004521 or LOC120013872 or LOC120015063 or lcl_NC_052239.1_prot_XP_038709815.1_743 or lcl_NC_052244.1_prot_XP_038721761.1_2025 or lcl_NC_052245.1_prot_XP_038723198.1_724 or lcl_NC_052248.1_prot_XP_038681327.1_1462 or lcl_NC_052249.1_prot_XP_038683493.1_1145
2. DHL acetyltransferase (DHLAcT_h), EC 2.3.1.12
   CoA + (R)-N6-(S8-acetyldihydrolipoyl)-L-lysine residue <=> [FA0705] CoA 2:0 [Acetyl coenzyme A] + (R)-N6-dihydrolipoyl-L-lysyl-(protein)  (chloroplast)
   Genes: LOC119980117 or LOC119996465

MetaCyc:UDP-alpha-D-galactose biosynthesis
1. UDPG epimerase (UGE_h), EC 5.1.3.2
   UDP-Glucose <=> UDP-alpha-D-galactose  (chloroplast)

UDP-galactose synthesis
1. UDPG epimerase (UGE_h), EC 5.1.3.2
   UDP-Glucose <=> UDP-alpha-D-galactose  (chloroplast)

lysophosphatidic acid synthesis, chloroplast
1. glycerol 3-phosphate acyltransferase (GPAT_h1), EC 2.3.1.15
   sn-Glycerol 3-phosphate [chloroplast] + [FA0706] 16:0-acp [Hexadecanoyl-[acyl-carrier-protein]] [chloroplast] => holo-[acyl-carrier-protein] [chloroplast] + [GP1005] LPA(16:0/0:0) [chloroplastMembrane]
   Genes: LOC119981124
   Evidence: PMID 16774646
2. glycerol 3-phosphate acyltransferase (GPAT_h2), EC 2.3.1.15
   sn-Glycerol 3-phosphate [chloroplast] + [FA0706] 18:1(9Z)-acp [Oleoyl-(acyl-carrier-protein)] [chloroplast] => holo-[acyl-carrier-protein] [chloroplast] + [GP1005] LPA(18:1(9Z)/0:0), prokaryotic [chloroplastMembrane]
   Genes: LOC119981124
   Evidence: PMID 16774646

phosphatidic acid synthesis, chloroplast
1. 1-acyl-sn-glycerol-3-phosphate acyltransferase (LPAT_h1), EC 2.3.1.n4
   [FA0706] 16:0-acp [Hexadecanoyl-[acyl-carrier-protein]] [chloroplast] + [GP1005] LPA(16:0/0:0) [chloroplastMembrane] => holo-[acyl-carrier-protein] [chloroplast] + [GP1001] PA(16:0/16:0) [chloroplastMembrane]
   Evidence: PMID 15169931
2. 1-acyl-sn-glycerol-3-phosphate acyltransferase (LPAT_h2), EC 2.3.1.n4
   [FA0706] 16:0-acp [Hexadecanoyl-[acyl-carrier-protein]] [chloroplast] + [GP1005] LPA(18:1(9Z)/0:0), prokaryotic [chloroplastMembrane] => holo-[acyl-carrier-protein] [chloroplast] + [GP1001] PA(18:1(9Z)/16:0), prokaryotic [chloroplastMembrane]
   Evidence: PMID 15169931

CDP-diacylglycerol synthesis, chloroplast
1. CDP-diacylglycerol synthase (CDS_h), EC 2.7.7.41
   Cytidine triphosphate [chloroplast] + H+, proton [chloroplast] + [GP1001] PA(18:1(9Z)/16:0), prokaryotic [chloroplastMembrane] => Diphosphate, Pyrophosphate [chloroplast] + [GP1301] CDP-DG(18:1(9Z)/16:0), prokaryotic [chloroplastMembrane]

phosphatidylglycerophosphate synthesis, chloroplast
1. phosphatidylglycerol-phosphate synthase (PGPS_h), EC 2.7.8.5
   sn-Glycerol 3-phosphate [chloroplast] + [GP1301] CDP-DG(18:1(9Z)/16:0), prokaryotic [chloroplastMembrane] => Cytidine 5-monophosphate [chloroplast] + H+, proton [chloroplast] + [GP0501] PGP(18:1(9Z)/16:0), prokaryotic [chloroplastMembrane]
   Genes: lcl_NC_052240.1_prot_XP_038712487.1_1144 or lcl_NC_052247.1_prot_XP_038680555.1_479

sulfolipid synthesis, prokaryotic pathway
1. sulfoquinovosyl transferase (SQD2), EC 2.4.1.-
   UDP-6-sulfoquinovose [chloroplast] + [GL0201] DG(18:1(9Z)/16:0), prokaryotic [chloroplastMembrane] => Uridine diphosphate [chloroplast] + H+, proton [chloroplast] + [GL0501] SQDG(18:1(9Z)/16:0), prokaryotic [chloroplastMembrane]
2. omega-6 fatty acid desaturase, chloroplastic (FAD6_h15), EC 1.14.19.23
   O2, oxygen [chloroplast] + 2 H+, proton [chloroplast] + 2 Reduced ferredoxin [chloroplast] + [GL0501] SQDG(18:1(9Z)/16:0), prokaryotic [chloroplastMembrane] => 2 H2O, water [chloroplast] + 2 Oxidized ferredoxin [chloroplast] + [GL0501] SQDG(18:2(9Z,12Z)/16:0), prokaryotic [chloroplastMembrane]
   Genes: LOC119997709

MetaCyc:sulfoquinovosyl diacylglycerol biosynthesis
1. UDP-sulfoquinovose synthase (SQD1), EC 3.13.1.1
   UDP-Glucose + H+, proton + Sulfite => H2O, water + UDP-6-sulfoquinovose  (chloroplast)
   Genes: LOC119997054

lipid remodeling, heat shock stress
1. heat Inducible Lipase (HIL_h2), EC 3.1.1.-
   H2O, water [chloroplast] + [GL0501] MGDG(18:3(9Z,12Z,15Z)/16:3(7Z,10Z,13Z)), prokaryotic [chloroplastMembrane] => H+, proton [chloroplast] + [FA0101] FA 18:3(9Z,12Z,15Z) [chloroplastMembrane] + [GL0401] MGMG(0:0/16:3(7Z,10Z,13Z)) [chloroplast]

MetaCyc:jasmonic acid biosynthesis
1. Allene oxide synthase (AOS_h), EC 4.2.1.92
   [FA0200] FA 18:3;O2 [(9Z,11E,15Z)-(13S)-Hydroperoxyoctadeca-9,11,15-trienoate] [chloroplastMembrane] => H2O, water [chloroplast] + [FA0200] FA 18:4;O [(9Z)-(13S)-12,13-Epoxyoctadeca-9,11,15-trienoate] [chloroplastMembrane]
   Genes: LOC119999275 or LOC120010130 or LOC120010241

oxylipin metabolism
1. Allene oxide synthase (AOS_h), EC 4.2.1.92
   [FA0200] FA 18:3;O2 [(9Z,11E,15Z)-(13S)-Hydroperoxyoctadeca-9,11,15-trienoate] [chloroplastMembrane] => H2O, water [chloroplast] + [FA0200] FA 18:4;O [(9Z)-(13S)-12,13-Epoxyoctadeca-9,11,15-trienoate] [chloroplastMembrane]
   Genes: LOC119999275 or LOC120010130 or LOC120010241

MetaCyc:geranyl diphosphate biosynthesis
1. dimethylallyltranstransferase_d0 (DMAT_h), EC 2.5.1.1
   [PR0101] Isopentenyl_diphosphate + Dimethylallyl_diphosphate => Diphosphate, Pyrophosphate + Geranyl_diphosphate  (chloroplast)

MetaCyc:trans, trans-farnesyl diphosphate biosynthesis
1. dimethylallyltranstransferase_d0 (DMAT_h), EC 2.5.1.1
   [PR0101] Isopentenyl_diphosphate + Dimethylallyl_diphosphate => Diphosphate, Pyrophosphate + Geranyl_diphosphate  (chloroplast)
2. (2E,6E)-farnesyl diphosphate synthase (FPPS_h), EC 2.5.1.10
   [PR0101] Isopentenyl_diphosphate + Geranyl_diphosphate => Diphosphate, Pyrophosphate + [PR010301] trans_trans-Farnesyl_diphosphate  (chloroplast)

MetaCyc:polyisoprenoid biosynthesis
1. (2E,6E)-farnesyl diphosphate synthase (FPPS_h), EC 2.5.1.10
   [PR0101] Isopentenyl_diphosphate + Geranyl_diphosphate => Diphosphate, Pyrophosphate + [PR010301] trans_trans-Farnesyl_diphosphate  (chloroplast)
2. farnesyl diphosphate:isopentenyl diphosphate farnesyl cistransferase (R05555), EC 2.5.1.-
   3 H+, proton + [PR0101] Isopentenyl_diphosphate + [PR010301] trans_trans-Farnesyl_diphosphate => Diphosphate, Pyrophosphate + trans,trans,cis-Geranylgeranyl diphosphate  (chloroplast)
   Genes: lcl_NC_052250.1_prot_XP_038686531.1_773 or lcl_NC_052250.1_prot_XP_038686532.1_772 or lcl_NC_052250.1_prot_XP_038686533.1_774
   Note: Imported from aragem model, gpr from Uniprot

MetaCyc:geranylgeranyl diphosphate biosynthesis
1. geranylgeranyl pyrophosphate synthetase d0 (GPPS_h), EC 2.5.1.29
   [PR0101] Isopentenyl_diphosphate + [PR010301] trans_trans-Farnesyl_diphosphate <=> Diphosphate, Pyrophosphate + Geranylgeranyl_diphosphate  (chloroplast)
   Genes: lcl_NC_052250.1_prot_XP_038686531.1_773 or lcl_NC_052250.1_prot_XP_038686532.1_772 or lcl_NC_052250.1_prot_XP_038686533.1_774

MetaCyc:plaunotol biosynthesis
1. geranylgeranyl pyrophosphate synthetase d0 (GPPS_h), EC 2.5.1.29
   [PR0101] Isopentenyl_diphosphate + [PR010301] trans_trans-Farnesyl_diphosphate <=> Diphosphate, Pyrophosphate + Geranylgeranyl_diphosphate  (chloroplast)
   Genes: lcl_NC_052250.1_prot_XP_038686531.1_773 or lcl_NC_052250.1_prot_XP_038686532.1_772 or lcl_NC_052250.1_prot_XP_038686533.1_774

Redox cofactors
1. Alternative NAD(P)H-ubiquinone oxidoreductase C1 (AOX4_h), EC 1.10.3.11
   O2, oxygen + 2 Plastoquinol-9 => 2 H2O, water + 2 Plastoquinone-9  (chloroplast)
   Genes: LOC120005191

MetaCyc:alpha-carotene biosynthesis
1. carotenoid psi-end group lyase (decyclizing); 5.5.1.18 (R06963)
   Lycopene => delta-Carotene  (chloroplast)
2. carotenoid beta-end group lyase (decyclizing); 5.5.1.19 (R06962)
   delta-Carotene => alpha-Carotene  (chloroplast)
   Genes: lcl_NC_052234.1_prot_XP_038695306.1_999

MetaCyc:lutein biosynthesis
1. carotenoid beta-end group lyase (decyclizing); 5.5.1.19 (R06962)
   delta-Carotene => alpha-Carotene  (chloroplast)
   Genes: lcl_NC_052234.1_prot_XP_038695306.1_999

MetaCyc:L-asparagine biosynthesis I
1. L-aspartate:L-glutamine amido-ligase (AMP-forming) (R00578), EC 6.3.5.4
   H2O, water + Adenosine 5-triphosphate + Aspartate + Glutamine => Diphosphate, Pyrophosphate + Adenosine 5-monophosphate + Glutamate + H+, proton + L-Asparagine  (chloroplast)

MetaCyc:4-aminobenzoate biosynthesis I
1. chorismate:L-glutamine aminotransferase; 2.6.1.85 (R01716)
   Glutamine + H+, proton + Chorismate => Glutamate + 4-Amino-4-deoxychorismate  (chloroplast)
2. 4-amino-4-deoxychorismate pyruvate-lyase; 4.1.3.38 (R05553)
   4-Amino-4-deoxychorismate => Pyruvate + H+, proton + 4-Aminobenzoate; p-ABA  (chloroplast)
   Genes: (At1g24807 and At2g29690 and At3g55870 and lcl_NC_052234.1_prot_XP_038687563.1_670) or (lcl_NC_052234.1_prot_XP_038687563.1_670 and At2g29690 and At3g55870 and lcl_NC_052234.1_prot_XP_038687563.1_670) or (At1g25220 and At2g29690 and At3g55870 and lcl_NC_052234.1_prot_XP_038687563.1_670) or (At1g24807 and At2g29690 and At5g05730 and lcl_NC_052234.1_prot_XP_038687563.1_670) or (lcl_NC_052234.1_prot_XP_038687563.1_670 and At2g29690 and At5g05730 and lcl_NC_052234.1_prot_XP_038687563.1_670) or (At1g25220 and At2g29690 and At5g05730 and lcl_NC_052234.1_prot_XP_038687563.1_670)

MetaCyc:trans-zeatin biosynthesis
1. 2-isopentenyl-diphosphate:AMP delta2-isopentenyltransferase (R04038), EC 2.5.1.27
   Adenosine 5-monophosphate + 2 H+, proton + Dimethylallyl_diphosphate => Diphosphate, Pyrophosphate + N6-Prenyladenosine 5'-phosphate  (chloroplast)
   Genes: LOC120007094

MetaCyc:UTP and CTP de novo biosynthesis
1. ATP:UMP phosphotransferase (R00158), EC 2.7.4.14, 2.7.4.22
   Adenosine 5-triphosphate + Uridine 5-phosphate <=> Adenosine 5-diphosphate + Uridine diphosphate  (chloroplast)
   Genes: LOC120001327 or LOC120008641

MetaCyc:pyrimidine ribonucleotides interconversion
1. ATP:UMP phosphotransferase (R00158), EC 2.7.4.14, 2.7.4.22
   Adenosine 5-triphosphate + Uridine 5-phosphate <=> Adenosine 5-diphosphate + Uridine diphosphate  (chloroplast)
   Genes: LOC120001327 or LOC120008641
2. ATP:CMP phosphotransferase (R00512), EC 2.7.4.14, 2.7.4.25
   Adenosine 5-triphosphate + Cytidine 5-monophosphate <=> Adenosine 5-diphosphate + CDP  (chloroplast)
   Note: Imported from aragem model, gpr from Uniprot

MetaCyc:adenine and adenosine salvage II
1. AMP:diphosphate phospho-D-ribosyltransferase (R00190), EC 2.4.2.7
   Diphosphate, Pyrophosphate + Adenosine 5-monophosphate <=> 5-Phosphoribosyl 1-pyrophosphate + Adenine  (chloroplast)
   Genes: LOC120009570

MetaCyc:3-(4-hydroxyphenyl)pyruvate biosynthesis
1. L-tyrosine:2-oxoglutarate aminotransferase (R00734), EC 2.6.1.1, 2.6.1.9
   alpha-Ketoglutarate, 2-Oxoglutarate + H+, proton + L-Tyrosine <=> Glutamate + 3-(4-Hydroxyphenyl)pyruvate  (chloroplast)
   Genes: LOC119993178 or LOC119997355 or LOC119997570 or lcl_NC_052235.1_prot_XP_038698720.1_347 or lcl_NC_052235.1_prot_XP_038700229.1_145 or lcl_NC_052240.1_prot_XP_038711474.1_1797 or lcl_NC_052254.1_prot_XP_038695628.1_587 or lcl_NC_052254.1_prot_XP_038696101.1_1814 or lcl_NC_052254.1_prot_XP_038696102.1_1813 or lcl_NC_052254.1_prot_XP_038696103.1_1816 or lcl_NC_052254.1_prot_XP_038696104.1_1815 or lcl_NC_052254.1_prot_XP_038696105.1_1817

MetaCyc:gamma-glutamyl cycle
1. L-cysteinylglycine dipeptidase (R00899), EC 3.4.11.1, 3.4.11.2, 3.4.11.23, 3.4.13.-
   H2O, water + Cys-Gly => Glycine + Cysteine  (chloroplast)
   Genes: LOC119987213 or LOC119997435 or LOC120016068 or lcl_NC_052235.1_prot_XP_038700388.1_2455
   Note: Imported from aragem model, gpr from Uniprot
2. 5-oxo-L-proline amidohydrolase (ATP-hydrolysing) (R00251), EC 3.5.2.9
   2 H2O, water + Adenosine 5-triphosphate + 5-Oxoproline => Adenosine 5-diphosphate + Orthophosphate + Glutamate + 2 H+, proton  (chloroplast)
   Genes: Potri.017G124400 or Potri.004G091000
   Note: Evidence and GPR from Uniprot or BRENDA

MetaCyc:glutathione degradation
1. L-cysteinylglycine dipeptidase (R00899), EC 3.4.11.1, 3.4.11.2, 3.4.11.23, 3.4.13.-
   H2O, water + Cys-Gly => Glycine + Cysteine  (chloroplast)
   Genes: LOC119987213 or LOC119997435 or LOC120016068 or lcl_NC_052235.1_prot_XP_038700388.1_2455
   Note: Imported from aragem model, gpr from Uniprot

MetaCyc:pyrimidine salvage pathway
1. GTP:uridine 5'-phosphotransferase (R00968), EC 2.7.1.48
   Guanosine triphosphate + Uridine => Guanosine diphosphate + H+, proton + Uridine 5-phosphate  (chloroplast)
   Genes: lcl_NC_052243.1_prot_XP_038718214.1_1302 or lcl_NC_052243.1_prot_XP_038718215.1_1303
   Note: Imported from aragem model, gpr from Uniprot
2. UMP:diphosphate phospho-alpha-D-ribosyltransferase (R00966), EC 2.4.2.9
   Diphosphate, Pyrophosphate + Uridine 5-phosphate <=> Uracil + 5-Phosphoribosyl 1-pyrophosphate  (chloroplast)
   Genes: LOC120013276

MetaCyc:phytate degradation I
1. 1D-myo-inositol 1-phosphate phosphohydrolase (R01185), EC 3.1.3.25
   H2O, water + Inositol 1-phosphate => Orthophosphate + 2 H+, proton + myo-Inositol  (chloroplast)
   Genes: LOC119990867 or LOC120006590 or LOC120006753
   Note: Imported from aragem model, gpr from Uniprot

MetaCyc:D-myo-inositol (1,4,5)-trisphosphate degradation
1. 1D-myo-inositol 4-phosphate phosphohydrolase (R01186), EC 3.1.3.25
   H2O, water + myo-Inositol 4-phosphate => Orthophosphate + 2 H+, proton + myo-Inositol  (chloroplast)
   Genes: LOC119990867 or LOC120006590 or LOC120006753
   Note: Imported from aragem model, gpr from Uniprot

MetaCyc:myo-inositol biosynthesis
1. 1D-myo-inositol 3-phosphate phosphohydrolase (R01187), EC 3.1.3.25
   H2O, water + 1D-myo-Inositol 3-phosphate => Orthophosphate + 2 H+, proton + myo-Inositol  (chloroplast)
   Genes: LOC119990867 or LOC120006590 or LOC120006753
   Note: Imported from aragem model, gpr from Uniprot

MetaCyc:purine deoxyribonucleosides salvage
1. ATP:dAMP phosphotransferase (R01547), EC 2.7.4.3
   Adenosine 5-triphosphate + dAMP <=> Adenosine 5-diphosphate + dADP  (chloroplast)
   Genes: LOC119996457 or lcl_NC_052247.1_prot_XP_038678788.1_483

MetaCyc:methylglyoxal degradation I
1. (R)-S-Lactoylglutathione hydrolase (R01736), EC 3.1.2.6
   H2O, water + (R)-S-Lactoylglutathione <=> Glutathione + 2 H+, proton + (R)-Lactate  (chloroplast)
   Genes: LOC119981396
2. (R)-S-Lactoylglutathione methylglyoxal-lyase (isomerizing) (R02530), EC 4.4.1.5
   (R)-S-Lactoylglutathione <=> Glutathione + H+, proton + Methylglyoxal  (chloroplast)
   Genes: LOC119988999 or LOC119992559 or LOC119997805

MetaCyc:methylglyoxal degradation VIII
1. (R)-S-Lactoylglutathione hydrolase (R01736), EC 3.1.2.6
   H2O, water + (R)-S-Lactoylglutathione <=> Glutathione + 2 H+, proton + (R)-Lactate  (chloroplast)
   Genes: LOC119981396
2. (R)-S-Lactoylglutathione methylglyoxal-lyase (isomerizing) (R02530), EC 4.4.1.5
   (R)-S-Lactoylglutathione <=> Glutathione + H+, proton + Methylglyoxal  (chloroplast)
   Genes: LOC119988999 or LOC119992559 or LOC119997805

MetaCyc:lysine degradation II
1. 2-oxoadipate dehydrogenase complex (R01933), EC 1.2.1.-
   NAD+ + CoA + 3 H+, proton + 2-Oxoadipate => NADH + CO2, carbon dioxide + Glutaryl-CoA  (chloroplast)
   Genes: lcl_NC_052235.1_prot_XP_038700096.1_1002 or lcl_NC_052237.1_prot_XP_038702629.1_2380 or lcl_NC_052242.1_prot_XP_038715215.1_1778 or lcl_NC_052243.1_prot_XP_038717901.1_1712 or lcl_NC_052246.1_prot_XP_038724444.1_384 or lcl_NC_052247.1_prot_XP_038679024.1_1086 or lcl_NC_052252.1_prot_XP_038691083.1_419 or lcl_NC_052252.1_prot_XP_038691374.1_492 or lcl_NC_052254.1_prot_XP_038696754.1_553
   Note: Imported from aragem model, gpr from Uniprot
2. acetyl-CoA:acetyl-CoA C-acetyltransferase (R00238), EC 2.3.1.16, 2.3.1.9
   2 [FA0705] CoA 2:0 [Acetyl coenzyme A] + 4 H+, proton <=> CoA + Acetoacetyl-CoA  (chloroplast)
   Genes: lcl_NC_052240.1_prot_XP_038712383.1_1550 or lcl_NC_052241.1_prot_XP_038713021.1_538 or lcl_NC_052253.1_prot_XP_038693918.1_285
   Note: Evidence and GPR from Uniprot or BRENDA

MetaCyc:lysine degradation III
1. 2-oxoadipate dehydrogenase complex (R01933), EC 1.2.1.-
   NAD+ + CoA + 3 H+, proton + 2-Oxoadipate => NADH + CO2, carbon dioxide + Glutaryl-CoA  (chloroplast)
   Genes: lcl_NC_052235.1_prot_XP_038700096.1_1002 or lcl_NC_052237.1_prot_XP_038702629.1_2380 or lcl_NC_052242.1_prot_XP_038715215.1_1778 or lcl_NC_052243.1_prot_XP_038717901.1_1712 or lcl_NC_052246.1_prot_XP_038724444.1_384 or lcl_NC_052247.1_prot_XP_038679024.1_1086 or lcl_NC_052252.1_prot_XP_038691083.1_419 or lcl_NC_052252.1_prot_XP_038691374.1_492 or lcl_NC_052254.1_prot_XP_038696754.1_553
   Note: Imported from aragem model, gpr from Uniprot

MetaCyc:thiamine diphosphate biosynthesis IV (eukaryotes)
1. thiamin monophosphate phosphohydrolase (R02135), EC 3.1.3.1, 3.1.3.100, 3.1.3.2
   H2O, water + Thiamin monophosphate => Orthophosphate + Thiamine  (chloroplast)
   Genes: LOC119992433
   Note: Imported from aragem model, gpr from Uniprot

MetaCyc:detoxification of reactive carbonyls in chloroplasts
1. aldose reductase (methylglyoxal) (R02528), EC 1.1.1.-
   NADPH + H+, proton + Methylglyoxal => NADP+ + Hydroxyacetone  (chloroplast)
   Genes: lcl_NC_052235.1_prot_XP_038699231.1_397 or lcl_NC_052235.1_prot_XP_038699232.1_398 or lcl_NC_052239.1_prot_XP_038708185.1_1119 or lcl_NC_052240.1_prot_XP_038711324.1_2205 or lcl_NC_052241.1_prot_XP_038712834.1_1046 or lcl_NC_052243.1_prot_XP_038717886.1_65 or lcl_NC_052243.1_prot_XP_038717887.1_66 or lcl_NC_052248.1_prot_XP_038681208.1_108 or lcl_NC_052248.1_prot_XP_038681209.1_107 or lcl_NC_052248.1_prot_XP_038681701.1_109 or lcl_NC_052252.1_prot_XP_038690557.1_2826 or lcl_NC_052253.1_prot_XP_038694661.1_826 or lcl_NC_052253.1_prot_XP_038694928.1_1189
   Note: Imported from aragem model, gpr from Uniprot

MetaCyc:methylglyoxal degradation III
1. aldose reductase (methylglyoxal) (R02528), EC 1.1.1.-
   NADPH + H+, proton + Methylglyoxal => NADP+ + Hydroxyacetone  (chloroplast)
   Genes: lcl_NC_052235.1_prot_XP_038699231.1_397 or lcl_NC_052235.1_prot_XP_038699232.1_398 or lcl_NC_052239.1_prot_XP_038708185.1_1119 or lcl_NC_052240.1_prot_XP_038711324.1_2205 or lcl_NC_052241.1_prot_XP_038712834.1_1046 or lcl_NC_052243.1_prot_XP_038717886.1_65 or lcl_NC_052243.1_prot_XP_038717887.1_66 or lcl_NC_052248.1_prot_XP_038681208.1_108 or lcl_NC_052248.1_prot_XP_038681209.1_107 or lcl_NC_052248.1_prot_XP_038681701.1_109 or lcl_NC_052252.1_prot_XP_038690557.1_2826 or lcl_NC_052253.1_prot_XP_038694661.1_826 or lcl_NC_052253.1_prot_XP_038694928.1_1189
   Note: Imported from aragem model, gpr from Uniprot

MetaCyc:putrescine degradation IV
1. 4-aminobutanal:NAD+ 1-oxidoreductase; (R02549), EC 1.2.1.19, 1.2.1.3
   H2O, water + NAD+ + 4-Aminobutyraldehyde => NADH + H+, proton + 4-Aminobutanoate  (chloroplast)
   Genes: LOC120001825 or lcl_NC_052246.1_prot_XP_038724444.1_384 or lcl_NC_052247.1_prot_XP_038679024.1_1086
   Note: Imported from aragem model, gpr from Uniprot

MetaCyc:glycine betaine biosynthesis III (plants)
1. p-cumic alcohol:NAD+ oxidoreductase (R02565), EC 1.2.1.8
   H2O, water + NAD+ + Betaine aldehyde <=> NADH + 2 H+, proton + Betaine  (chloroplast)
   Genes: lcl_NC_052246.1_prot_XP_038724444.1_384 or lcl_NC_052247.1_prot_XP_038679024.1_1086
   Note: Imported from aragem model, gpr from Uniprot

MetaCyc:selenate reduction
1. ATP:selenate adenylyltransferase (R04929), EC 2.7.7.4
   Adenosine 5-triphosphate + H+, proton + Selenate => Diphosphate, Pyrophosphate + Adenylyl selenate  (chloroplast)
   Genes: LOC120000803 or LOC120003519 or LOC120009860 or LOC120014575 or lcl_NC_052232.1_prot_XP_038708467.1_429 or lcl_NC_052237.1_prot_XP_038704869.1_2230 or lcl_NC_052237.1_prot_XP_038704870.1_2231 or lcl_NC_052245.1_prot_XP_038722487.1_1560
   Note: Imported from aragem model, gpr from Uniprot

Chloroalkane and chloroalkene degradation
1. chloroacetaldehyde:NAD+ oxidoreductase (R05286), EC 1.2.1.3
   H2O, water + NAD+ + Chloroacetaldehyde => NADH + H+, proton + Chloroacetic acid  (chloroplast)
   Genes: LOC120001825
   Note: Imported from aragem model, gpr from Uniprot

MetaCyc:rubber biosynthesis
1. farnesyl diphosphate:isopentenyl diphosphate farnesyl cistransferase (R05555), EC 2.5.1.-
   3 H+, proton + [PR0101] Isopentenyl_diphosphate + [PR010301] trans_trans-Farnesyl_diphosphate => Diphosphate, Pyrophosphate + trans,trans,cis-Geranylgeranyl diphosphate  (chloroplast)
   Genes: lcl_NC_052250.1_prot_XP_038686531.1_773 or lcl_NC_052250.1_prot_XP_038686532.1_772 or lcl_NC_052250.1_prot_XP_038686533.1_774
   Note: Imported from aragem model, gpr from Uniprot

Limonene degradation
1. aldehyde:NAD+ oxidoreductase (R06366), EC 1.2.1.3
   H2O, water + NAD+ + Perillyl aldehyde => NADH + H+, proton + Perillic acid  (chloroplast)
   Genes: LOC120001825
   Note: Imported from aragem model, gpr from Uniprot

Carotenoid biosynthesis
1. 7,9,7',9'-tetracis-lycopene cis-trans-isomerase (R07512), EC 5.2.1.13
   7,9,7',9'-tetracis-Lycopene => Lycopene  (chloroplast)
   Genes: LOC120012866 or lcl_NC_052244.1_prot_XP_038720330.1_412 or lcl_NC_052244.1_prot_XP_038720331.1_413 or lcl_NC_052244.1_prot_XP_038720332.1_414
   Note: Imported from aragem model, gpr from Uniprot

MetaCyc:trans-lycopene biosynthesis II (oxygenic phototrophs and green sulfur bacteria)
1. 7,9,7',9'-tetracis-lycopene cis-trans-isomerase (R07512), EC 5.2.1.13
   7,9,7',9'-tetracis-Lycopene => Lycopene  (chloroplast)
   Genes: LOC120012866 or lcl_NC_052244.1_prot_XP_038720330.1_412 or lcl_NC_052244.1_prot_XP_038720331.1_413 or lcl_NC_052244.1_prot_XP_038720332.1_414
   Note: Imported from aragem model, gpr from Uniprot
2. 9,15,9'-tricis-zeta-carotene cis-trans-isomerase (R09655), EC 5.2.1.12
   9,15,9'-tricis-zeta-Carotene <=> 9,9'-dicis-zeta-Carotene  (chloroplast)
   Genes: LOC120014460

alpha-Linolenic acid metabolism
1. rxn07655 (R07865), EC 4.2.1.92
   9(S)-HPOT <=> H2O, water + 9,10-EOT  (chloroplast)
   Genes: LOC119999275 or LOC120010130 or LOC120010241

MetaCyc:D-sorbitol degradation I
1. ATP:D-fructose 6-phosphotransferase (R03920), EC 2.7.1.1, 2.7.1.4
   Adenosine 5-triphosphate + H+, proton + beta-D-Fructose <=> Adenosine 5-diphosphate + D-Fructose 6-phosphate  (chloroplast)
   Genes: LOC119995203

MetaCyc:nonaprenyl diphosphate biosynthesis II
1. geranylgeranyl-diphosphate:isopentenyl-diphosphate transtransferase (adding 5 isopentenyl units; 2.5.1.85 (R09251)
   3 H+, proton + 5 [PR0101] Isopentenyl_diphosphate + Geranylgeranyl_diphosphate => 5 Diphosphate, Pyrophosphate + all-trans-Nonaprenyl diphosphate  (chloroplast)
   Genes: lcl_NC_052250.1_prot_XP_038686531.1_773 or lcl_NC_052250.1_prot_XP_038686532.1_772 or lcl_NC_052250.1_prot_XP_038686533.1_774

MetaCyc:guanosine ribonucleotides de novo biosynthesis
1. ATP:GMP phosphotransferase (R00332), EC 2.7.4.8
   Adenosine 5-triphosphate + GMP <=> Adenosine 5-diphosphate + Guanosine diphosphate + 2 H+, proton  (chloroplast)
   Note: Imported from aragem model, gpr from Uniprot
2. IMP:NAD+ oxidoreductase (R01130), EC 1.1.1.205
   H2O, water + NAD+ + H+, proton + Inosine 5-Monophosphate <=> NADH + Xanthosine 5'-phosphate  (chloroplast)
   Note: Evidence and GPR from Uniprot or BRENDA

MetaCyc:CMP phosphorylation
1. ATP:CMP phosphotransferase (R00512), EC 2.7.4.14, 2.7.4.25
   Adenosine 5-triphosphate + Cytidine 5-monophosphate <=> Adenosine 5-diphosphate + CDP  (chloroplast)
   Note: Imported from aragem model, gpr from Uniprot

MetaCyc:salicylate biosynthesis I
1. chorismate hydroxymutase (R01717), EC 5.4.4.2
   2 H+, proton + Chorismate <=> Isochorismate  (chloroplast)

MetaCyc:salicylate biosynthesis II
1. chorismate hydroxymutase (R01717), EC 5.4.4.2
   2 H+, proton + Chorismate <=> Isochorismate  (chloroplast)

Salicylic acid biosynthesis
1. chorismate hydroxymutase (R01717), EC 5.4.4.2
   2 H+, proton + Chorismate <=> Isochorismate  (chloroplast)
2. Isochorismate transporter, precursor for SA production (Tr_IC)
   Isochorismate [chloroplast] => Isochorismate [cytosol]

MetaCyc:pyrimidine nucleobases salvage I
1. UMP:diphosphate phospho-alpha-D-ribosyltransferase (R00966), EC 2.4.2.9
   Diphosphate, Pyrophosphate + Uridine 5-phosphate <=> Uracil + 5-Phosphoribosyl 1-pyrophosphate  (chloroplast)
   Genes: LOC120013276

MetaCyc:4-amino-2-methyl-5-diphosphomethylpyrimidine biosynthesis I
1. 5-amino-1-(5-phospho-D-ribosyl)imidazole formate-lyase (decarboxylating, 4-amino-2-methyl-5-phosphomethylpyrimidine-forming) (R03472), EC 4.1.99.17
   S-Adenosylmethionine + 5-Aminoimidazole ribonucleotide <=> Formate + L-Methionine + H+, proton + 5'-Deoxyadenosine + 4-Amino-2-methyl-5-(phosphooxymethyl)pyrimidine + CO  (chloroplast)
   Genes: LOC120001729 or lcl_NC_052238.1_prot_XP_038706090.1_172 or lcl_NC_052238.1_prot_XP_038706091.1_173 or lcl_NC_052238.1_prot_XP_038706092.1_171

MetaCyc:homocysteine and cysteine interconversion
1. O-succinyl-L-homoserine succinate-lyase (adding cysteine) (R03260), EC 2.5.1.48
   Cysteine + O-Succinyl-L-homoserine <=> Cystathionine + Succinate  (chloroplast)
   Genes: LOC120016145
   Note: Imported from aragem model, gpr from Uniprot
2. L-serine hydro-lyase (adding homocysteine; L-cystathionine-forming) (R01290), EC 4.2.1.22
   Serine + Homocysteine <=> H2O, water + Cystathionine  (chloroplast)
   Genes: lcl_NC_052247.1_prot_XP_038680275.1_736
   Note: Evidence and GPR from Uniprot or BRENDA

MetaCyc:L-glutamate degradation I
1. L-glutamate:NAD+ oxidoreductase (deaminating) (R00243), EC 1.4.1.14, 1.4.1.2, 1.4.1.3
   H2O, water + NAD+ + Glutamate <=> NADH + Ammonia + alpha-Ketoglutarate, 2-Oxoglutarate + H+, proton  (chloroplast)
   Genes: lcl_NC_052239.1_prot_XP_038708960.1_62 or lcl_NC_052239.1_prot_XP_038708961.1_63 or lcl_NC_052239.1_prot_XP_038708962.1_64 or lcl_NC_052249.1_prot_XP_038684116.1_1848 or lcl_NC_052249.1_prot_XP_038684117.1_1849 or lcl_NC_052249.1_prot_XP_038684118.1_1850
   Note: Imported from aragem model, gpr from Uniprot

MetaCyc:vitamin E biosynthesis (tocotrienols)
1. S-adenosyl-L-methionine:6-geranylgeranyl-2-methylbenzene-1,4-diol C3-methyltransferase (R10710), EC 2.1.1.295
   S-Adenosylmethionine + 6-Geranylgeranyl-2-methylbenzene-1,4-diol <=> Adenosylhomocysteine + H+, proton + 6-Geranylgeranyl-2,3-dimethylbenzene-1,4-diol  (chloroplast)
   Genes: LOC119991203 or LOC120007114

MetaCyc:phytosterol biosynthesis (plants)
1. S-adenosyl-L-methionine:24-methylenelophenol C-methyltransferase (R05776), EC 2.1.1.143
   S-Adenosylmethionine + 24-Methylenelophenol => Adenosylhomocysteine + H+, proton + 24-Ethylidenelophenol  (chloroplast)
   Genes: lcl_NC_052237.1_prot_XP_038704997.1_2301 or lcl_NC_052242.1_prot_XP_038715999.1_1674 or lcl_NC_052243.1_prot_XP_038716908.1_905
   Note: Evidence and GPR from Uniprot or BRENDA

Benzoate degradation
1. acetyl-CoA:acetyl-CoA C-acetyltransferase (R00238), EC 2.3.1.16, 2.3.1.9
   2 [FA0705] CoA 2:0 [Acetyl coenzyme A] + 4 H+, proton <=> CoA + Acetoacetyl-CoA  (chloroplast)
   Genes: lcl_NC_052240.1_prot_XP_038712383.1_1550 or lcl_NC_052241.1_prot_XP_038713021.1_538 or lcl_NC_052253.1_prot_XP_038693918.1_285
   Note: Evidence and GPR from Uniprot or BRENDA

MetaCyc:UTP and CTP dephosphorylation I
1. cytidine-5'-monophosphate phosphohydrolase (R00511), EC 3.1.3.5, 3.1.3.91
   H2O, water + Cytidine 5-monophosphate => Orthophosphate + Cytidine  (chloroplast)
   Genes: lcl_NC_052244.1_prot_XP_038718838.1_2840
   Note: Evidence and GPR from Uniprot or BRENDA
2. uridine 5'-monophosphate phosphohydrolase (R00963), EC 3.1.3.5
   H2O, water + Uridine 5-phosphate => Orthophosphate + Uridine  (chloroplast)
   Genes: lcl_NC_052244.1_prot_XP_038718838.1_2840
   Note: Evidence and GPR from Uniprot or BRENDA

MetaCyc:L-arginine degradation I (arginase pathway)
1. L-ornithine:2-oxo-acid aminotransferase (R00667), EC 2.6.1.13
   alpha-Ketoglutarate, 2-Oxoglutarate + L-Ornithine + H+, proton <=> Glutamate + L-glutamic  (chloroplast)
   Genes: lcl_NC_052245.1_prot_XP_038722466.1_919
   Note: Evidence and GPR from Uniprot or BRENDA

MetaCyc:L-ornithine biosynthesis II
1. L-ornithine:2-oxo-acid aminotransferase (R00667), EC 2.6.1.13
   alpha-Ketoglutarate, 2-Oxoglutarate + L-Ornithine + H+, proton <=> Glutamate + L-glutamic  (chloroplast)
   Genes: lcl_NC_052245.1_prot_XP_038722466.1_919
   Note: Evidence and GPR from Uniprot or BRENDA

MetaCyc:guanosine nucleotides degradation I
1. guanosine 5'-monophosphate phosphohydrolase (R01227), EC 3.1.3.5
   H2O, water + GMP => Orthophosphate + 2 H+, proton + Guanosine  (chloroplast)
   Genes: lcl_NC_052244.1_prot_XP_038718838.1_2840
   Note: Evidence and GPR from Uniprot or BRENDA

MetaCyc:guanosine nucleotides degradation II
1. guanosine 5'-monophosphate phosphohydrolase (R01227), EC 3.1.3.5
   H2O, water + GMP => Orthophosphate + 2 H+, proton + Guanosine  (chloroplast)
   Genes: lcl_NC_052244.1_prot_XP_038718838.1_2840
   Note: Evidence and GPR from Uniprot or BRENDA

MetaCyc:phosphopantothenate biosynthesis I
1. (R)-pantoate:NADP+ 2-oxidoreductase (R02472), EC 1.1.1.169
   NADPH + H+, proton + 2-Dehydropantoate => NADP+ + (R)-Pantoate  (chloroplast)
   Genes: lcl_NC_052243.1_prot_XP_038717053.1_464
   Note: Evidence and GPR from Uniprot or BRENDA
2. (R)-pantoate:beta-alanine ligase (AMP-forming) (R02473), EC 6.3.2.1
   Adenosine 5-triphosphate + beta-Alanine + (R)-Pantoate => Diphosphate, Pyrophosphate + Adenosine 5-monophosphate + H+, proton + Pantothenate  (chloroplast)
   Genes: Potri.002G240800
   Note: Evidence and GPR from Uniprot or BRENDA

MetaCyc:eumelanin biosynthesis
1. L-dopachrome delta7-delta2-isomerase (R03673), EC 5.3.3.12
   L-Dopachrome => 5,6-Dihydroxyindole-2-carboxylate  (chloroplast)
   Genes: lcl_NC_052234.1_prot_XP_038697293.1_1833 or lcl_NC_052234.1_prot_XP_038697294.1_1832 or lcl_NC_052244.1_prot_XP_038720973.1_216 or lcl_NC_052244.1_prot_XP_038720974.1_215
   Note: Evidence and GPR from Uniprot or BRENDA